Ethylbenzene degradation in Lactobacillus delbrueckii subsp. bulgaricus (strain ATCC BAA-365)
Subsystem of Path2Models BMID000000141606, a genome-scale metabolic model of Lactobacillus delbrueckii subsp. bulgaricus (strain ATCC BAA-365). It holds 1 reaction and 1 gene.
The model assigns no subsystems; reactions are grouped by the KEGG pathway of their KEGG reaction, so a group may be only a fragment of its pathway. Arrows are two-way because the pipeline did not curate directions.

1. R05506, EC 2.3.1.-, 2.3.1.16
   CoA + 3-oxo-3-phenylpropionyl-CoA <-> acetyl-CoA(4-) + benzoyl-CoA  (intracellular)
   Genes: LBUL_1121
   KEGG R05506